A KEGG organism pathway
Organism: Hyphobacterium sp. CCMP332 (Prokaryotes > Bacteria > Alphaproteobacteria > Hyphobacterium) (part 4 of 6)
Genes are placed on KEGG's reference pathway by orthology. The organism may not use every step.

Reaction sequence 55
5. N-Formyl-L-glutamate <=> L-Glutamate. N-Formyl-L-glutamate + H2O <=> Formate + L-Glutamate (R00525, EC 3.5.1.68). Catalysed by N-formylglutamate deformylase: hutG (HXX25_05420).

Reaction sequence 56 (genes listed for only part of it)
1. L-Valine <=> 3-Methyl-2-oxobutanoic acid. L-Valine + 2-Oxoglutarate <=> 3-Methyl-2-oxobutanoic acid + L-Glutamate (R01214, EC 2.6.1.42). Catalysed by branched-chain amino acid aminotransferase: HXX25_02590, HXX25_08170.
2. 3-Methyl-2-oxobutanoic acid <=> 2-Dehydropantoate. 5,10-Methylenetetrahydrofolate + 3-Methyl-2-oxobutanoic acid + H2O <=> Tetrahydrofolate + 2-Dehydropantoate (R01226, EC 2.1.2.11). Catalysed by 3-methyl-2-oxobutanoate hydroxymethyltransferase: panB (HXX25_03705).
3. 2-Dehydropantoate <=> (R)-Pantoate. Reaction R02472. No gene is listed for this step.
4. New starting compound: L-Aspartate <=> beta-Alanine. L-Aspartate <=> beta-Alanine + CO2 (R00489, EC 4.1.1.11). Catalysed by aspartate 1-decarboxylase: HXX25_02020.
5. (R)-Pantoate + beta-Alanine <=> Pantothenate. ATP + (R)-Pantoate + beta-Alanine <=> AMP + Diphosphate + Pantothenate (R02473, EC 6.3.2.1). Catalysed by pantoate--beta-alanine ligase: HXX25_05925.

Reaction sequence 57 (genes listed for only part of it)
1. AMP <=> IMP. Reaction R00181. No gene is listed for this step.
2. IMP <=> Inosine. IMP + H2O <=> Inosine + Orthophosphate (R01126, EC 3.1.3.5). Catalysed by 5'/3'-nucleotidase: surE (HXX25_06960).
3. From the substrate of step 1: AMP <=> Adenosine. AMP + H2O <=> Adenosine + Orthophosphate (R00183, EC 3.1.3.5). Catalysed by 5'/3'-nucleotidase: surE.
4. Adenosine <=> Inosine. Adenosine + H2O <=> Inosine + Ammonia (R01560, EC 3.5.4.4). Catalysed by purine-nucleoside/S-methyl-5'-thioadenosine phosphorylase / adenosine deaminase: pgeF (HXX25_00915).
5. Inosine <=> Hypoxanthine. Inosine + Orthophosphate <=> Hypoxanthine + alpha-D-Ribose 1-phosphate (R01863, EC 2.4.2.1). Catalysed by purine-nucleoside/S-methyl-5'-thioadenosine phosphorylase / adenosine deaminase: pgeF.
6. Hypoxanthine <=> Xanthine. Reaction R01768 or R01769. No gene is listed for this step.
7. Xanthine <=> Urate. Reaction R02103 or R02107. No gene is listed for this step.

Reaction sequence 58 (genes listed for only part of it)
1. L-Methionine <=> S-Adenosyl-L-methionine. Orthophosphate + Diphosphate + S-Adenosyl-L-methionine <=> ATP + L-Methionine + H2O (R00177, EC 2.5.1.6). Catalysed by S-adenosylmethionine synthetase: HXX25_11225.
2. S-Adenosyl-L-methionine <=> S-Adenosyl-L-homocysteine. Reaction R04858. No gene is listed for this step.
3. S-Adenosyl-L-homocysteine <=> L-Homocysteine. S-Adenosyl-L-homocysteine + H2O <=> Adenosine + L-Homocysteine (R00192, EC 3.13.2.1). Catalysed by adenosylhomocysteinase: HXX25_12355.
4. L-Serine + L-Homocysteine <=> L-Cystathionine. Reaction R01290 (HXX25_11705), as in step 1 of reaction sequence 32.

Reaction sequence 59 (genes listed for only part of it)
1. UMP <=> UDP. ATP + UMP <=> ADP + UDP (R00158, EC 2.7.4.22). Catalysed by uridylate kinase: HXX25_04465.
2. UDP <=> UTP. ATP + UDP <=> ADP + UTP (R00156, EC 2.7.4.6). Catalysed by nucleoside-diphosphate kinase: ndk.
3. UTP <=> CTP. Reaction R00571 or R00573. No gene is listed for this step.
4. CTP <=> CDP. ATP + CDP <=> ADP + CTP (R00570, EC 2.7.4.6). Catalysed by nucleoside-diphosphate kinase: ndk.

Reaction sequence 60 (genes listed for only part of it)
1. D-Ribulose 5-phosphate <=> D-Arabinose 5-phosphate. D-Arabinose 5-phosphate <=> D-Ribulose 5-phosphate (R01530, EC 5.3.1.13). Catalysed by arabinose-5-phosphate isomerase: HXX25_00060.
2. D-Arabinose 5-phosphate <=> 3-Deoxy-D-manno-octulosonate 8-phosphate. 3-Deoxy-D-manno-octulosonate 8-phosphate + Orthophosphate <=> Phosphoenolpyruvate + D-Arabinose 5-phosphate + H2O (R03254, EC 2.5.1.55). Catalysed by 2-dehydro-3-deoxyphosphooctonate aldolase (KDO 8-P synthase): kdsA (HXX25_04920).
3. 3-Deoxy-D-manno-octulosonate 8-phosphate <=> 3-Deoxy-D-manno-octulosonate. Reaction R03350. No gene is listed for this step.
4. 3-Deoxy-D-manno-octulosonate <=> CMP-3-deoxy-D-manno-octulosonate. CTP + 3-Deoxy-D-manno-octulosonate <=> Diphosphate + CMP-3-deoxy-D-manno-octulosonate (R03351, EC 2.7.7.38). Catalysed by 3-deoxy-manno-octulosonate cytidylyltransferase (CMP-KDO synthetase): kdsB (HXX25_09470).

Reaction sequence 61 (genes listed for only part of it)
1. Tetrahydrofolate <=> 5,10-Methylenetetrahydrofolate. 5,10-Methylenetetrahydrofolate + Glycine + H2O <=> Tetrahydrofolate + L-Serine (R00945, EC 2.1.2.1). Catalysed by glycine hydroxymethyltransferase: HXX25_05170.
2. 5,10-Methylenetetrahydrofolate <=> 5,10-Methenyltetrahydrofolate. 5,10-Methylenetetrahydrofolate + NADP+ <=> 5,10-Methenyltetrahydrofolate + NADPH (R01220, EC 1.5.1.5). Catalysed by methylenetetrahydrofolate dehydrogenase (NADP+) / methenyltetrahydrofolate cyclohydrolase: folD (HXX25_12410).
3. 5,10-Methenyltetrahydrofolate <=> 10-Formyltetrahydrofolate. 5,10-Methenyltetrahydrofolate + H2O <=> 10-Formyltetrahydrofolate + H+ (R01655, EC 3.5.4.9). Catalysed by methylenetetrahydrofolate dehydrogenase (NADP+) / methenyltetrahydrofolate cyclohydrolase: folD.
4. 10-Formyltetrahydrofolate <=> Tetrahydrofolate. Reaction R00943. No gene is listed for this step.

Reaction sequence 62 (genes listed for only part of it)
1. Sulfate <=> Adenylyl sulfate. ATP + Sulfate <=> Diphosphate + Adenylyl sulfate (R00529, EC 2.7.7.4). Catalysed by bifunctional enzyme CysN/CysC: cysN (HXX25_00180); sulfate adenylyltransferase subunit 2: cysD (HXX25_00175).
2. Adenylyl sulfate <=> 3'-Phosphoadenylyl sulfate. ATP + Adenylyl sulfate <=> ADP + 3'-Phosphoadenylyl sulfate (R00509, EC 2.7.1.25). Catalysed by bifunctional enzyme CysN/CysC: cysN.
3. 3'-Phosphoadenylyl sulfate <=> Sulfite. Thioredoxin + 3'-Phosphoadenylyl sulfate <=> Thioredoxin disulfide + Sulfite + Adenosine 3',5'-bisphosphate (R02021, EC 1.8.4.8). Catalysed by phosphoadenosine phosphosulfate reductase: HXX25_00160.
4. Sulfite <=> Hydrogen sulfide. Reaction R00858 or R00859. No gene is listed for this step.

Reaction sequence 63 (genes listed for only part of it)
1. Betaine <=> N,N-Dimethylglycine. Reaction R13016. No gene is listed for this step.
2. N,N-Dimethylglycine <=> Sarcosine. Reaction R01564 or R01565 or R13028. No gene is listed for this step.
3. Sarcosine <=> Glycine. Sarcosine + H2O + Oxygen <=> Glycine + Formaldehyde + Hydrogen peroxide (R00610, EC 1.5.3.1). Catalysed by sarcosine oxidase: solA (HXX25_12865).
4. Glycine <=> L-Serine. Reaction R00945 (HXX25_05170), as in step 1 of reaction sequence 61.
5. L-Serine <=> Pyruvate. L-Serine <=> Pyruvate + Ammonia (R00220, EC 4.3.1.17, 4.3.1.19). Catalysed by L-serine dehydratase: HXX25_04860; threonine dehydratase: HXX25_05360.

Reaction sequence 64 (genes listed for only part of it)
1. Glycine + NAD+ <=> ADP-5-ethyl-4-methylthiazole-2-carboxylate. Reaction R12026. No gene is listed for this step.
2. ADP-5-ethyl-4-methylthiazole-2-carboxylate <=> 2-(2-Carboxy-4-methylthiazol-5-yl)ethyl phosphate. Reaction R10711. No gene is listed for this step.
3. New starting compound: Aminoimidazole ribotide <=> 4-Amino-2-methyl-5-(phosphooxymethyl)pyrimidine. Reaction R03472. No gene is listed for this step.
4. 4-Amino-2-methyl-5-(phosphooxymethyl)pyrimidine <=> 4-Amino-5-hydroxymethyl-2-methylpyrimidine diphosphate. ATP + 4-Amino-2-methyl-5-(phosphooxymethyl)pyrimidine <=> ADP + 4-Amino-5-hydroxymethyl-2-methylpyrimidine diphosphate (R04509, EC 2.7.4.7). Catalysed by hydroxymethylpyrimidine/phosphomethylpyrimidine kinase: thiD (HXX25_00525).
5. 4-Amino-5-hydroxymethyl-2-methylpyrimidine diphosphate + 2-(2-Carboxy-4-methylthiazol-5-yl)ethyl phosphate <=> Thiamin monophosphate. 4-Amino-5-hydroxymethyl-2-methylpyrimidine diphosphate + 2-(2-Carboxy-4-methylthiazol-5-yl)ethyl phosphate <=> Thiamin monophosphate + Diphosphate + CO2 (R10712, EC 2.5.1.3). Catalysed by thiamine-phosphate pyrophosphorylase: thiE (HXX25_09725), HXX25_12315.
6. Thiamin monophosphate <=> Thiamin diphosphate. ATP + Thiamin monophosphate <=> ADP + Thiamin diphosphate (R00617, EC 2.7.4.16). Catalysed by thiamine-monophosphate kinase: thiL (HXX25_05135).

Reaction sequence 65 (genes listed for only part of it)
1. 5-(2-Hydroxyethyl)-4-methylthiazole <=> 4-Methyl-5-(2-phosphooxyethyl)thiazole. Reaction R04448. No gene is listed for this step.
2. New starting compound: 4-Amino-5-hydroxymethyl-2-methylpyrimidine <=> 4-Amino-2-methyl-5-(phosphooxymethyl)pyrimidine. ATP + 4-Amino-5-hydroxymethyl-2-methylpyrimidine <=> ADP + 4-Amino-2-methyl-5-(phosphooxymethyl)pyrimidine (R03471, EC 2.7.1.49). Catalysed by hydroxymethylpyrimidine/phosphomethylpyrimidine kinase: thiD.
3. 4-Amino-2-methyl-5-(phosphooxymethyl)pyrimidine <=> 4-Amino-5-hydroxymethyl-2-methylpyrimidine diphosphate. Reaction R04509 (thiD), as in step 4 of reaction sequence 64.
4. 4-Amino-5-hydroxymethyl-2-methylpyrimidine diphosphate + 4-Methyl-5-(2-phosphooxyethyl)thiazole <=> Thiamin monophosphate. 4-Amino-5-hydroxymethyl-2-methylpyrimidine diphosphate + 4-Methyl-5-(2-phosphooxyethyl)thiazole <=> Diphosphate + Thiamin monophosphate (R03223, EC 2.5.1.3). Catalysed by thiamine-phosphate pyrophosphorylase: thiE, HXX25_12315.

Reaction sequence 66 (genes listed for only part of it)
1. 1,6-Anhydro-N-acetyl-beta-muramate <=> N-Acetylmuramic acid 6-phosphate. ATP + 1,6-Anhydro-N-acetyl-beta-muramate + H2O <=> ADP + N-Acetylmuramic acid 6-phosphate (R12755, EC 2.7.1.170). Catalysed by anhydro-N-acetylmuramic acid kinase: HXX25_04085.
2. N-Acetylmuramic acid 6-phosphate <=> N-Acetylmuramate. Reaction R11785. No gene is listed for this step.
3. N-Acetylmuramate <=> N-Acetylmuramic acid alpha-1-phosphate. N-Acetylmuramate + ATP <=> N-Acetylmuramic acid alpha-1-phosphate + ADP (R11024, EC 2.7.1.221). Catalysed by N-acetylmuramate 1-kinase: HXX25_12660.
4. N-Acetylmuramic acid alpha-1-phosphate <=> UDP-N-acetylmuramate. N-Acetylmuramic acid alpha-1-phosphate + UTP <=> UDP-N-acetylmuramate + Diphosphate (R11025, EC 2.7.7.99). Catalysed by N-acetyl-alpha-D-muramate 1-phosphate uridylyltransferase: HXX25_12655.

Reaction sequence 67 (genes listed for only part of it)
1. Dimethylallyl diphosphate + Isopentenyl diphosphate <=> Geranyl diphosphate. Dimethylallyl diphosphate + Isopentenyl diphosphate <=> Diphosphate + Geranyl diphosphate (R01658, EC 2.5.1.1). Catalysed by farnesyl diphosphate synthase: HXX25_07640.
2. Geranyl diphosphate + Isopentenyl diphosphate <=> trans,trans-Farnesyl diphosphate. Geranyl diphosphate + Isopentenyl diphosphate <=> Diphosphate + trans,trans-Farnesyl diphosphate (R02003, EC 2.5.1.10). Catalysed by farnesyl diphosphate synthase: HXX25_07640.
3. trans,trans-Farnesyl diphosphate + Isopentenyl diphosphate <=> Geranylgeranyl diphosphate. Reaction R02061. No gene is listed for this step.

Reaction sequence 68 (genes listed for only part of it)
1. GMP <=> Guanosine. GMP + H2O <=> Guanosine + Orthophosphate (R01227, EC 3.1.3.5). Catalysed by 5'/3'-nucleotidase: surE.
2. Guanosine <=> Guanine. Guanosine + Orthophosphate <=> Guanine + alpha-D-Ribose 1-phosphate (R02147, EC 2.4.2.1). Catalysed by purine-nucleoside/S-methyl-5'-thioadenosine phosphorylase / adenosine deaminase: pgeF.
3. Guanine <=> Xanthine. Reaction R01676. No gene is listed for this step.
4. Xanthine <=> Urate. Reaction R02103 or R02107. No gene is listed for this step.

Reaction sequence 69 (genes listed for only part of it)
1. S,S-Dimethyl-beta-propiothetin <=> 3-(Methylthio)propanoate. Reaction R10333. No gene is listed for this step.
2. 3-(Methylthio)propanoate <=> 3-(Methylthio)propanoyl-CoA. ATP + 3-(Methylthio)propanoate + CoA <=> AMP + Diphosphate + 3-(Methylthio)propanoyl-CoA (R10820, EC 6.2.1.44). Catalysed by 3-(methylthio)propionyl---CoA ligase: HXX25_05365.
3. 3-(Methylthio)propanoyl-CoA <=> 3-(Methylthio)acryloyl-CoA. 3-(Methylthio)propanoyl-CoA + Acceptor <=> 3-(Methylthio)acryloyl-CoA + Reduced acceptor (R11130, EC 1.3.99.41). Catalysed by 3-(methylsulfanyl)propanoyl-CoA dehydrogenase: HXX25_07690, HXX25_08535.
4. 3-(Methylthio)acryloyl-CoA <=> Methanethiol + Acetaldehyde. Reaction R10936. No gene is listed for this step.

Further reactions
3-Oxopropanoate <=> 3-Hydroxypropanoate. 3-Hydroxypropanoate + NADP+ <=> 3-Oxopropanoate + NADPH + H+ (R09289, EC 1.1.1.-). Catalysed by 3-hydroxypropanoate dehydrogenase: HXX25_11280.
3-Hydroxypropionyl-CoA <=> Propenoyl-CoA. 3-Hydroxypropionyl-CoA <=> Propenoyl-CoA + H2O (R03045, EC 4.2.1.17). Catalysed by enoyl-CoA hydratase: HXX25_11035; 3-hydroxyacyl-CoA dehydrogenase / enoyl-CoA hydratase / 3-hydroxybutyryl-CoA epimerase: HXX25_08520.
7,9,12-Octaketide intermediate 3 <=> Octaketide bicyclic intermediate. 7,9,12-Octaketide intermediate 3 <=> Octaketide bicyclic intermediate + H2O (R09305, EC 4.-.-.-). Catalysed by cyclase: HXX25_11120.
5'-Methylthioadenosine <=> S-Methyl-5-thio-D-ribose 1-phosphate. 5'-Methylthioadenosine + Orthophosphate <=> Adenine + S-Methyl-5-thio-D-ribose 1-phosphate (R01402, EC 2.4.2.28). Catalysed by 5'-methylthioadenosine phosphorylase: HXX25_01645; purine-nucleoside/S-methyl-5'-thioadenosine phosphorylase / adenosine deaminase: pgeF.
Geranylgeranyl diphosphate <=> Prephytoene diphosphate. 2 Geranylgeranyl diphosphate <=> Diphosphate + Prephytoene diphosphate (R02065, EC 2.5.1.32). Catalysed by 15-cis-phytoene synthase: HXX25_06920.
Prephytoene diphosphate <=> 15-cis-Phytoene. Prephytoene diphosphate <=> Diphosphate + 15-cis-Phytoene (R04218, EC 2.5.1.32). Catalysed by 15-cis-phytoene synthase: HXX25_06920.
trans-Anhydromevalonate 5-phosphate <=> Isopentenyl phosphate. trans-Anhydromevalonate 5-phosphate <=> Isopentenyl phosphate + CO2 (R12895, EC 4.1.1.126). Catalysed by flavin prenyltransferase: HXX25_09620.
(S)-3-Methyl-2-oxopentanoic acid <=> L-Isoleucine. L-Isoleucine + 2-Oxoglutarate <=> (S)-3-Methyl-2-oxopentanoic acid + L-Glutamate (R02199, EC 2.6.1.42). Catalysed by branched-chain amino acid aminotransferase: HXX25_02590, HXX25_08170.
5-Oxopentanoate <=> Glutarate. 5-Oxopentanoate + NAD+ + H2O <=> Glutarate + NADH + H+ (R02401, EC 1.2.1.20). Catalysed by succinate-semialdehyde dehydrogenase / glutarate-semialdehyde dehydrogenase: HXX25_07170.
Glutarate <=> Glutaryl-CoA. Glutarate + Succinyl-CoA <=> Glutaryl-CoA + Succinate (R13035, EC 2.8.3.-). Catalysed by glutaryl-CoA transferase: HXX25_09985.
Glutaryl-CoA <=> Crotonoyl-CoA. Glutaryl-CoA + Electron-transferring flavoprotein <=> Crotonoyl-CoA + Reduced electron-transferring flavoprotein + CO2 (R02488, EC 1.3.8.6). Catalysed by glutaryl-CoA dehydrogenase: HXX25_09925.
1,4-Dihydroxy-2-naphthoyl-CoA <=> 1,4-Dihydroxy-2-naphthoate. 1,4-Dihydroxy-2-naphthoyl-CoA + H2O <=> 1,4-Dihydroxy-2-naphthoate + CoA (R07262, EC 3.1.2.28). Catalysed by 1,4-dihydroxy-2-naphthoyl-CoA hydrolase: HXX25_11655.
2-Phosphoglycolate <=> Glycolate. 2-Phosphoglycolate + H2O <=> Glycolate + Orthophosphate (R01334, EC 3.1.3.18). Catalysed by phosphoglycolate phosphatase: HXX25_06110, HXX25_07180.
1-Deoxy-D-xylulose 5-phosphate + Iminoglycine + Thiocarboxy-[sulfur-carrier protein] <=> 2-[(2R,5Z)-2-Carboxy-4-methylthiazol-5(2H)-ylidene]ethyl phosphate. 1-Deoxy-D-xylulose 5-phosphate + Iminoglycine + Thiocarboxy-[sulfur-carrier protein] <=> 2-[(2R,5Z)-2-Carboxy-4-methylthiazol-5(2H)-ylidene]ethyl phosphate + Sulfur-carrier protein + 2 H2O (R10247, EC 2.8.1.10). Catalysed by thiazole synthase: HXX25_04025.
Demethylmenaquinol <=> Menaquinol. Demethylmenaquinol + S-Adenosyl-L-methionine <=> Menaquinol + S-Adenosyl-L-homocysteine (R09736, EC 2.1.1.163). Catalysed by demethylmenaquinone methyltransferase / 2-methoxy-6-polyprenyl-1,4-benzoquinol methylase: HXX25_11050.
L-Cystathionine <=> L-Homocysteine. L-Cystathionine + H2O <=> L-Homocysteine + Ammonia + Pyruvate (R01286, EC 4.4.1.13). Catalysed by cysteine-S-conjugate beta-lyase: metC (HXX25_04970).
L-Homocysteine <=> L-Methionine. 5-Methyltetrahydrofolate + L-Homocysteine <=> Tetrahydrofolate + L-Methionine (R00946, EC 2.1.1.13). Catalysed by 5-methyltetrahydrofolate--homocysteine methyltransferase: HXX25_02120, metH (HXX25_02125).
Cob(II)yrinate a,c diamide <=> Adenosyl cobyrinate a,c diamide. 2 ATP + 2 Cob(II)yrinate a,c diamide + [Reduced NADPH---hemoprotein reductase] <=> 2 Triphosphate + 2 Adenosyl cobyrinate a,c diamide + [Oxidized NADPH---hemoprotein reductase] (R12184, EC 2.5.1.17). Catalysed by cob(I)alamin adenosyltransferase: HXX25_00830.
trans-Cinnamate <=> cis-3-(3-Carboxyethenyl)-3,5-cyclohexadiene-1,2-diol. trans-Cinnamate + Oxygen + NADH + H+ <=> cis-3-(3-Carboxyethenyl)-3,5-cyclohexadiene-1,2-diol + NAD+ (R06783, EC 1.14.12.19). Catalysed by 3-phenylpropionate/trans-cinnamate dioxygenase ferredoxin reductase component: HXX25_09485.
5-Carboxy-2-pentenoyl-CoA <=> (3S)-3-Hydroxyadipyl-CoA. 5-Carboxy-2-pentenoyl-CoA + H2O <=> (3S)-3-Hydroxyadipyl-CoA (R06942, EC 4.2.1.17). Catalysed by enoyl-CoA hydratase: HXX25_11035; 3-hydroxyacyl-CoA dehydrogenase / enoyl-CoA hydratase / 3-hydroxybutyryl-CoA epimerase: HXX25_08520.
(3S)-3-Hydroxyadipyl-CoA <=> 3-Oxoadipyl-CoA. (3S)-3-Hydroxyadipyl-CoA + NAD+ <=> 3-Oxoadipyl-CoA + NADH + H+ (R06941, EC 1.1.1.35). Catalysed by 3-hydroxyacyl-CoA dehydrogenase / enoyl-CoA hydratase / 3-hydroxybutyryl-CoA epimerase: HXX25_08520.
Coproporphyrin III <=> Fe-coproporphyrin III. Fe-coproporphyrin III + 2 H+ <=> Coproporphyrin III + Fe2+ (R11329, EC 4.99.1.9). Catalysed by protoporphyrin/coproporphyrin ferrochelatase: hemH.
3-Methoxy-4-hydroxy-5-polyprenylbenzoate <=> 2-Polyprenyl-6-methoxyphenol. 3-Methoxy-4-hydroxy-5-polyprenylbenzoate <=> 2-Polyprenyl-6-methoxyphenol + CO2 (R08772, EC 4.1.1.130). Catalysed by 4-hydroxy-3-methoxy-5-polyprenylbenzoate decarboxylase: HXX25_03600.
Oxaloacetate <=> L-Aspartate. L-Aspartate + 2-Oxoglutarate <=> Oxaloacetate + L-Glutamate (R00355, EC 2.6.1.1). Catalysed by aspartate aminotransferase: HXX25_01905.
Glycine <=> 5-Aminolevulinate. Succinyl-CoA + Glycine <=> 5-Aminolevulinate + CoA + CO2 (R00830, EC 2.3.1.37). Catalysed by 5-aminolevulinate synthase: hemA (HXX25_05185).
Anthraniloyl-CoA <=> 2-Methylquinolin-4-ol. Anthraniloyl-CoA + 2 Malonyl-CoA <=> 2-Methylquinolin-4-ol + 3 CO2 + 3 CoA (R12049, EC 2.3.1.-). Catalysed by acyl carrier protein: HXX25_03795.
Indoleglycerol phosphate <=> Indole. Indoleglycerol phosphate <=> Indole + D-Glyceraldehyde 3-phosphate (R02340, EC 4.2.1.20). Catalysed by tryptophan synthase alpha chain: HXX25_12615; tryptophan synthase beta chain: trpB.
Acetate <=> Acetyl-CoA. ATP + Acetate + CoA <=> AMP + Diphosphate + Acetyl-CoA (R00235, EC 6.2.1.1). Catalysed by acetyl-CoA synthetase: acs (HXX25_11710).
L-Gulonate <=> L-Gulono-1,4-lactone. L-Gulono-1,4-lactone + H2O <=> L-Gulonate (R02933, EC 3.1.1.17). Catalysed by gluconolactonase: HXX25_10360.
5,10-Methylenetetrahydrofolate <=> 5-Methyltetrahydrofolate. 5-Methyltetrahydrofolate + NAD+ <=> 5,10-Methylenetetrahydrofolate + NADH + H+ (R07168, EC 1.5.1.54). Catalysed by methylenetetrahydrofolate reductase (NADH): metF (HXX25_02115).
Thiamin monophosphate <=> Thiamine. Thiamin monophosphate + H2O <=> Thiamine + Orthophosphate (R02135, EC 3.1.3.100). Catalysed by ribosome biogenesis GTPase / thiamine phosphate phosphatase: rsgA (HXX25_02070).
UDP-N-acetyl-alpha-D-glucosamine <=> UDP-2-acetamido-2,6-dideoxy-beta-L-arabino-hexos-4-ulose. UDP-N-acetyl-alpha-D-glucosamine <=> UDP-2-acetamido-2,6-dideoxy-beta-L-arabino-hexos-4-ulose + H2O (R09697, EC 4.2.1.115). Catalysed by UDP-N-acetylglucosamine 4,6-dehydratase: pseB (HXX25_02805).
3-Ureidopropionate <=> beta-Alanine. 3-Ureidopropionate + H2O <=> beta-Alanine + CO2 + Ammonia (R00905, EC 3.5.1.6). Catalysed by beta-ureidopropionase: HXX25_02015.
(R)-3-Ureidoisobutyrate <=> (R)-3-Amino-2-methylpropanoate. (R)-3-Ureidoisobutyrate + H2O <=> (R)-3-Amino-2-methylpropanoate + CO2 + Ammonia (R04666, EC 3.5.1.6). Catalysed by beta-ureidopropionase: HXX25_02015.
Dethiobiotin <=> Biotin. Dethiobiotin + Sulfur donor + 2 S-Adenosyl-L-methionine + 2 e- + 2 H+ <=> Biotin + 2 L-Methionine + 2 5'-Deoxyadenosine (R01078, EC 2.8.1.6). Catalysed by biotin synthase: bioB (HXX25_12240).
L-Threonine <=> 2-Oxobutanoate. L-Threonine <=> 2-Oxobutanoate + Ammonia (R00996, EC 4.3.1.19). Catalysed by threonine dehydratase: HXX25_05360.
L-Tryptophan <=> 7-Chloro-L-tryptophan. L-Tryptophan + FADH2 + Cl- + Oxygen + H+ <=> 7-Chloro-L-tryptophan + FAD + 2 H2O (R09570, EC 1.14.19.9). Catalysed by tryptophan 7-halogenase: HXX25_10225, HXX25_10230, HXX25_10235, HXX25_10240.
7,8-Dihydroneopterin 3'-triphosphate <=> 6-Pyruvoyltetrahydropterin. 7,8-Dihydroneopterin 3'-triphosphate <=> 6-Pyruvoyltetrahydropterin + Triphosphate (R04286, EC 4.2.3.12). Catalysed by 6-pyruvoyltetrahydropterin/6-carboxytetrahydropterin synthase: HXX25_01825.
Ammonia <=> L-Glutamine. ATP + L-Glutamate + Ammonia <=> ADP + Orthophosphate + L-Glutamine (R00253, EC 6.3.1.2). Catalysed by glutamine synthetase: glnA (HXX25_04185).
Pseudaminic acid <=> CMP-pseudaminic acid. Pseudaminic acid + CTP <=> CMP-pseudaminic acid + Diphosphate (R09843, EC 2.7.7.81). Catalysed by pseudaminic acid cytidylyltransferase: HXX25_02785.
(2R)-3-Sulfolactate <=> 3-Sulfopyruvate. (2R)-3-Sulfolactate + NAD+ <=> 3-Sulfopyruvate + NADH + H+ (R07136, EC 1.1.1.37). Catalysed by malate dehydrogenase: mdh.
N-Acetylornithine <=> L-Ornithine. N-Acetylornithine + H2O <=> Acetate + L-Ornithine (R00669, EC 3.5.1.16). Catalysed by acetylornithine deacetylase: argE.
D-glycero-beta-D-manno-Heptose 7-phosphate <=> D-glycero-beta-D-manno-Heptose 1,7-bisphosphate. ATP + D-glycero-beta-D-manno-Heptose 7-phosphate <=> ADP + D-glycero-beta-D-manno-Heptose 1,7-bisphosphate (R05646, EC 2.7.1.167). Catalysed by D-beta-D-heptose 7-phosphate kinase / D-beta-D-heptose 1-phosphate adenosyltransferase: rfaE2 (HXX25_04915).
D-glycero-beta-D-manno-Heptose 1-phosphate <=> ADP-D-glycero-beta-D-manno-heptose. ATP + D-glycero-beta-D-manno-Heptose 1-phosphate <=> Diphosphate + ADP-D-glycero-beta-D-manno-heptose (R05644, EC 2.7.7.70). Catalysed by D-beta-D-heptose 7-phosphate kinase / D-beta-D-heptose 1-phosphate adenosyltransferase: rfaE2.
3-Oxopropanoate <=> Acetyl-CoA. 3-Oxopropanoate + CoA + NAD+ <=> Acetyl-CoA + CO2 + NADH + H+ (R00705, EC 1.2.1.18, 1.2.1.27). Catalysed by malonate-semialdehyde dehydrogenase (acetylating) / methylmalonate-semialdehyde dehydrogenase: HXX25_12680.
3-Oxopropanoate <=> Acetyl-CoA. 3-Oxopropanoate + CoA + NADP+ <=> Acetyl-CoA + CO2 + NADPH + H+ (R00706, EC 1.2.1.18). Catalysed by malonate-semialdehyde dehydrogenase (acetylating) / methylmalonate-semialdehyde dehydrogenase: HXX25_12680.
O-Phospho-L-homoserine <=> L-Threonine. O-Phospho-L-homoserine + H2O <=> L-Threonine + Orthophosphate (R01466, EC 4.2.3.1). Catalysed by threonine synthase: HXX25_03115.
Pantothenate <=> D-4'-Phosphopantothenate. ATP + Pantothenate <=> ADP + D-4'-Phosphopantothenate (R03018, EC 2.7.1.33). Catalysed by type III pantothenate kinase: HXX25_04410.
Dephospho-CoA <=> CoA. ATP + Dephospho-CoA <=> ADP + CoA (R00130, EC 2.7.1.24). Catalysed by dephospho-CoA kinase: HXX25_11545.
Acetoacetate <=> (R)-3-Hydroxybutanoate. (R)-3-Hydroxybutanoate + NAD+ <=> Acetoacetate + NADH + H+ (R01361, EC 1.1.1.30). Catalysed by 3-hydroxybutyrate dehydrogenase: HXX25_07725.
GlcNAc-pyrophosphoryldecaprenol + dTDP-L-rhamnose <=> Rhamnosyl-N-acetyl-glucosaminyl-decaprenyl diphosphate. dTDP-L-rhamnose + GlcNAc-pyrophosphoryldecaprenol <=> dTDP + Rhamnosyl-N-acetyl-glucosaminyl-decaprenyl diphosphate (R12077, EC 2.4.1.289). Catalysed by N-acetylglucosaminyl-diphospho-decaprenol L-rhamnosyltransferase: HXX25_00700.
1D-myo-Inositol 3-phosphate <=> myo-Inositol. 1D-myo-Inositol 3-phosphate + H2O <=> myo-Inositol + Orthophosphate (R01187, EC 3.1.3.25). Catalysed by myo-inositol-1(or 4)-monophosphatase: HXX25_09700.
(S)-1-Pyrroline-5-carboxylate <=> L-Proline. L-Proline + NADP+ <=> (S)-1-Pyrroline-5-carboxylate + NADPH + H+ (R01251, EC 1.5.1.2). Catalysed by pyrroline-5-carboxylate reductase: HXX25_01740.
UDP-alpha-D-galactose <=> UDP-glucose. UDP-glucose <=> UDP-alpha-D-galactose (R00291, EC 5.1.3.2). Catalysed by UDP-glucose 4-epimerase: HXX25_00130.
1-Acyl-sn-glycerol 3-phosphate <=> Phosphatidate. Phosphatidate + CoA <=> 1-Acyl-sn-glycerol 3-phosphate + Acyl-CoA (R02241, EC 2.3.1.51). Catalysed by 1-acyl-sn-glycerol-3-phosphate acyltransferase: HXX25_00770, HXX25_03950.
(S)-1-Pyrroline-5-carboxylate <=> L-Proline. L-Proline + NAD+ <=> (S)-1-Pyrroline-5-carboxylate + NADH + H+ (R01248, EC 1.5.1.2). Catalysed by pyrroline-5-carboxylate reductase: HXX25_01740.
Chorismate <=> Prephenate (R01715, EC 5.4.99.5). Catalysed by chorismate mutase / prephenate dehydratase: HXX25_04255.
Prephenate <=> Phenylpyruvate. Prephenate <=> Phenylpyruvate + H2O + CO2 (R01373, EC 4.2.1.51). Catalysed by chorismate mutase / prephenate dehydratase: HXX25_04255.
Phenylpyruvate <=> L-Phenylalanine. L-Phenylalanine + 2-Oxoglutarate <=> Phenylpyruvate + L-Glutamate (R00694, EC 2.6.1.1, 2.6.1.9). Catalysed by aspartate aminotransferase: HXX25_01905; histidinol-phosphate aminotransferase: HXX25_00760.
Succinate semialdehyde <=> Succinate. Succinate semialdehyde + NAD+ + H2O <=> Succinate + NADH + H+ (R00713, EC 1.2.1.16). Catalysed by succinate-semialdehyde dehydrogenase / glutarate-semialdehyde dehydrogenase: HXX25_07170.
Succinate semialdehyde <=> Succinate. Succinate semialdehyde + NADP+ + H2O <=> Succinate + NADPH + H+ (R00714, EC 1.2.1.16, 1.2.1.79). Catalysed by succinate-semialdehyde dehydrogenase / glutarate-semialdehyde dehydrogenase: HXX25_07170.
Phosphatidate <=> CDP-diacylglycerol. CTP + Phosphatidate <=> Diphosphate + CDP-diacylglycerol (R01799, EC 2.7.7.41). Catalysed by phosphatidate cytidylyltransferase: HXX25_04480.
L-Arogenate <=> L-Phenylalanine. L-Arogenate <=> L-Phenylalanine + H2O + CO2 (R00691, EC 4.2.1.51). Catalysed by chorismate mutase / prephenate dehydratase: HXX25_04255.
UDP-D-xylose <=> UDP-L-arabinose. UDP-L-arabinose <=> UDP-D-xylose (R01473, EC 5.1.3.5). Catalysed by UDP-arabinose 4-epimerase: galE (HXX25_10325).
UDP-glucose <=> UDP-6-sulfoquinovose. UDP-glucose + Sulfite <=> UDP-6-sulfoquinovose + H2O (R05775, EC 3.13.1.1). Catalysed by UDP-sulfoquinovose synthase: HXX25_00155, HXX25_09785.
L-Ornithine <=> Putrescine. L-Ornithine <=> Putrescine + CO2 (R00670, EC 4.1.1.17). Catalysed by ornithine decarboxylase: HXX25_09290.
D-Glucose 1-phosphate <=> D-Glucose 6-phosphate (R08639, EC 5.4.2.2). Catalysed by phosphomannomutase / phosphoglucomutase: HXX25_00070.
UDP-N-acetyl-alpha-D-glucosamine <=> UDP-N-acetyl-D-mannosamine (R00420, EC 5.1.3.14). Catalysed by UDP-N-acetylglucosamine 2-epimerase (non-hydrolysing): wecB (HXX25_03375).
Ubiquinone + NADH + H+ => Ubiquinol + NAD+. Ubiquinone + NADH + H+ + 4 H+ <=> Ubiquinol + NAD+ + 4 H+ (R11945, EC 7.1.1.2). Catalysed by NADH-quinone oxidoreductase subunit A: HXX25_04330; NADH-quinone oxidoreductase subunit B: HXX25_04335; NADH-quinone oxidoreductase subunit E: HXX25_03420, nuoE (HXX25_04355); NADH-quinone oxidoreductase subunit F: nuoF (HXX25_04360); NADH-quinone oxidoreductase subunit G: HXX25_04365; NADH-quinone oxidoreductase subunit H: nuoH (HXX25_04370); NADH-quinone oxidoreductase subunit I: nuoI (HXX25_04375); NADH-quinone oxidoreductase subunit J: HXX25_04380; NADH-quinone oxidoreductase subunit K: nuoK (HXX25_04385); NADH-quinone oxidoreductase subunit L: nuoL (HXX25_04390); NADH-quinone oxidoreductase subunit M: HXX25_04395; NADH-quinone oxidoreductase subunit N: nuoN (HXX25_04400).
D-Ribose 5-phosphate <=> 5-Phospho-alpha-D-ribose 1-diphosphate. ATP + D-Ribose 5-phosphate <=> AMP + 5-Phospho-alpha-D-ribose 1-diphosphate (R01049, EC 2.7.6.1). Catalysed by ribose-phosphate pyrophosphokinase: HXX25_01715.
2-Oxoadipate <=> Glutaryl-CoA. 2-Oxoadipate + CoA + NAD+ <=> Glutaryl-CoA + CO2 + NADH + H+ (R01933, EC 1.2.1.-). Catalysed by dihydrolipoyl dehydrogenase: lpdA; 2-oxoglutarate dehydrogenase E2 component (dihydrolipoamide succinyltransferase): odhB.
Malonyl-[acyl-carrier protein] + Hexadecanoyl-[acp] <=> 3-Oxostearoyl-[acp]. Hexadecanoyl-[acp] + Malonyl-[acyl-carrier protein] <=> 3-Oxostearoyl-[acp] + Acyl-carrier protein + CO2 (R07762, EC 2.3.1.179, 2.3.1.41). Catalysed by 3-oxoacyl-[acyl-carrier-protein] synthase I: fabB; 3-oxoacyl-[acyl-carrier-protein] synthase II: fabF.
3-Oxostearoyl-[acp] <=> (3R)-3-Hydroxyoctadecanoyl-[acyl-carrier protein]. 3-Oxostearoyl-[acp] + NADPH + H+ <=> (3R)-3-Hydroxyoctadecanoyl-[acyl-carrier protein] + NADP+ (R07763, EC 1.1.1.100). Catalysed by 3-oxoacyl-[acyl-carrier protein] reductase: fabG, HXX25_05835, HXX25_09555.
(3R)-3-Hydroxyoctadecanoyl-[acyl-carrier protein] <=> (2E)-Octadecenoyl-[acp]. (3R)-3-Hydroxyoctadecanoyl-[acyl-carrier protein] <=> (2E)-Octadecenoyl-[acp] + H2O (R07764, EC 2.3.1.-, 4.2.1.-). Catalysed by 3-hydroxyacyl-[acyl-carrier-protein] dehydratase: fabZ.
(2E)-Octadecenoyl-[acp] <=> Octadecanoyl-[acyl-carrier protein]. (2E)-Octadecenoyl-[acp] + NADH + H+ <=> Octadecanoyl-[acyl-carrier protein] + NAD+ (R07765, EC 1.3.1.9). Catalysed by enoyl-[acyl-carrier protein] reductase I: HXX25_11140.
Retinol <=> Retinal. Retinol + NAD+ <=> Retinal + NADH + H+ (R02124, EC 1.1.1.1). Catalysed by S-(hydroxymethyl)glutathione dehydrogenase / alcohol dehydrogenase: HXX25_10000.
CoA <=> Acyl-carrier protein. CoA + Apo-[acyl-carrier protein] <=> Adenosine 3',5'-bisphosphate + Acyl-carrier protein (R01625, EC 2.7.8.7). Catalysed by holo-[acyl-carrier protein] synthase: HXX25_05305.
Pantetheine 4'-phosphate <=> Dephospho-CoA. Dephospho-CoA + H2O <=> Pantetheine 4'-phosphate + AMP (R03036, EC 3.6.1.9). Catalysed by nucleoside triphosphate diphosphatase: mazG (HXX25_04770).
Acetoacetyl-CoA <=> Acetoacetate. Succinyl-CoA + Acetoacetate <=> Succinate + Acetoacetyl-CoA (R00410, EC 2.8.3.5). Catalysed by 3-oxoacid CoA-transferase subunit A: HXX25_04870; 3-oxoacid CoA-transferase subunit B: HXX25_04865.
(S)-3-Hydroxybutanoyl-CoA <=> (R)-3-Hydroxybutanoyl-CoA (R03276, EC 5.1.2.3). Catalysed by 3-hydroxyacyl-CoA dehydrogenase / enoyl-CoA hydratase / 3-hydroxybutyryl-CoA epimerase: HXX25_08520.
(R)-3-Hydroxybutanoyl-CoA <=> Poly-beta-hydroxybutyrate. n (R)-3-Hydroxybutanoyl-CoA <=> Poly-beta-hydroxybutyrate + n CoA (R04254, EC 2.3.1.304). Catalysed by poly[(R)-3-hydroxyalkanoate] polymerase subunit PhaC: phaC (HXX25_05020).
Poly-beta-hydroxybutyrate <=> (R)-3-((R)-3-Hydroxybutanoyloxy)butanoate. Poly-beta-hydroxybutyrate + H2O <=> Poly[(R)-3-hydroxybutanoate]x + (R)-3-((R)-3-Hydroxybutanoyloxy)butanoate (R05118, EC 3.1.1.75). Catalysed by poly(3-hydroxybutyrate) depolymerase: HXX25_10735.
Propanoyl-CoA <=> Enzyme N6-(S-propyldihydrolipoyl)lysine. Propanoyl-CoA + Enzyme N6-(dihydrolipoyl)lysine <=> CoA + Enzyme N6-(S-propyldihydrolipoyl)lysine (R10998, EC 2.3.1.168). Catalysed by 2-oxoisovalerate dehydrogenase E2 component (dihydrolipoyl transacylase): HXX25_01455.
2,5-Dichloro-4-oxohex-2-enedioate <=> 2,5-Dichloro-carboxymethylenebut-2-en-4-olide. 2,5-Dichloro-carboxymethylenebut-2-en-4-olide + H2O <=> 2,5-Dichloro-4-oxohex-2-enedioate (R06835, EC 3.1.1.45). Catalysed by carboxymethylenebutenolidase: HXX25_11595, HXX25_11770, HXX25_11820.
L-Glutamate <=> L-Glutamine. L-Glutamine + H2O <=> L-Glutamate + Ammonia (R00256, EC 3.5.1.2, 6.3.5.5). Catalysed by glutaminase: HXX25_11720; carbamoyl-phosphate synthase small subunit: carA; phosphoribosylformylglycinamidine synthase subunit PurQ / glutaminase: purQ.

The pathway described above: Metabolic pathways - Hyphobacterium sp. CCMP332
KEGG pathway hyt01100
